Path2Models BMID000000141698: Aminobenzoate degradation
Organism: Haemophilus influenzae F3031
1 reaction and 1 gene.
The model assigns no subsystems; reactions are grouped by the KEGG pathway of their KEGG reaction, so a group may be only a fragment of its pathway. Arrows are two-way because the pipeline did not curate directions.

reaction | equation | compartment | EC | gene rule | PMID
4-Nitrophenyl phosphate phosphohydrolase | H2O + 4-nitrophenyl phosphate <-> H(+) + 4-nitrophenolate + phosphate | intracellular | 3.1.3.1, 3.1.3.2, 3.1.3.41 | HIBPF18370 | -